Lactobacillus mucosae LM1 (Tjmoutinho/Lactobacillus): Glycerolipid metabolism
Organism: Limosilactobacillus mucosae LM1
4 reactions and 11 genes.
The model file names no subsystems; reactions are grouped by the subsystem or pathway that their identifiers have in BiGG, VMH, KEGG or MetaCyc, so a group may be only a fragment of its pathway.

- NAD + Glycerol <=> NADH + H+ + Glycerone in the cytosol. glycerol:NAD+ 2-oxidoreductase (EC 1.1.1.6), encoded by (1130798_._5_._peg_._480 or 1130798_._5_._peg_._545 or 1130798_._5_._peg_._830) or (1130798_._5_._peg_._480 or 1130798_._5_._peg_._545 or 1130798_._5_._peg_._830).
- ATP + Glycerol <=> ADP + H+ + Glycerol-3-phosphate in the cytosol. ATP:glycerol 3-phosphotransferase (EC 2.7.1.30), encoded by 1130798_._5_._peg_._342.
- NAD + Glycerol <=> NADH + H+ + D-Glyceraldehyde in the cytosol. Glycerol:NAD+ oxidoreductase (EC 1.1.1.-, 1.1.1.1, 1.1.1.21), encoded by 1130798_._5_._peg_._1426 or 1130798_._5_._peg_._158 or 1130798_._5_._peg_._2149 or 1130798_._5_._peg_._2203 or 1130798_._5_._peg_._680 or 1130798_._5_._peg_._916.
- NAD + 1,3-Propanediol <=> NADH + H+ + 3-Hydroxypropanal in the cytosol. propane-1,3-diol:NAD+ 1-oxidoreductase (EC 1.1.1.202), encoded by 1130798_._5_._peg_._523 or 1130798_._5_._peg_._523.

Genes: 1130798_._5_._peg_._480, 1130798_._5_._peg_._545, 1130798_._5_._peg_._830, 1130798_._5_._peg_._342, 1130798_._5_._peg_._1426, 1130798_._5_._peg_._158, 1130798_._5_._peg_._2149, 1130798_._5_._peg_._2203, 1130798_._5_._peg_._680, 1130798_._5_._peg_._916, 1130798_._5_._peg_._523